Nicotinate and nicotinamide metabolism in an organism or community that the file does not name
Subsystem of SRR9274656.asm1 (Gibbons-Lab/2021_microbiome_course_data), a genome-scale metabolic model of an organism or community that the file does not name. It holds 3 reactions and 2 genes.
The model file names no subsystems; reactions are grouped by the subsystem or pathway that their identifiers have in BiGG, VMH, KEGG or MetaCyc, so a group may be only a fragment of its pathway.

1. L-aspartate oxidase, EC 1.4.1.21
   L-Aspartate + NAD+ -> 2 H+ + Iminoaspartate + NADH  (cytosol)
   Genes: k141_45_42

2. L-aspartate oxidase, EC 1.4.1.21
   L-Aspartate + NADP+ -> 2 H+ + Iminoaspartate + NADPH  (cytosol)
   Genes: k141_45_42

3. NAPRTase (rev), EC 2.4.2.11
   H+ + Nicotinate + 5-Phospho-alpha-D-ribose 1-diphosphate <-> Nicotinate D-ribonucleotide + Diphosphate  (cytosol)
   Genes: k141_28_553